One subsystem of modelKMX_Hemoglobin (edkerk/pcSecYeastSpecies), a genome-scale metabolic model of an organism or community that the file does not name: 21465 reactions and 269 genes (part 72 of 97).
The model file names no subsystems; reactions are grouped by the subsystem or pathway that their identifiers have in BiGG, VMH, KEGG or MetaCyc, so a group may be only a fragment of its pathway.

14977. diffusion: 4-aminobenzoate [e]<=>[c]
   4-aminobenzoate [extracellular] => 4-aminobenzoate [cytoplasm]
   Genes: KLMA_50592

14978. diffusion: 4-aminobenzoate [e]<=>[c]
   4-aminobenzoate [cytoplasm] => 4-aminobenzoate [extracellular]
   Genes: KLMA_50592

14979. diffusion: 4-aminobenzoate [e]<=>[c]
   4-aminobenzoate [extracellular] => 4-aminobenzoate [cytoplasm]
   Genes: KLMA_10712

14980. diffusion: 4-aminobenzoate [e]<=>[c]
   4-aminobenzoate [cytoplasm] => 4-aminobenzoate [extracellular]
   Genes: KLMA_10712

14981. diffusion: 4-aminobenzoate [e]<=>[c]
   4-aminobenzoate [extracellular] => 4-aminobenzoate [cytoplasm]
   Genes: KLMA_50274

14982. diffusion: 4-aminobenzoate [e]<=>[c]
   4-aminobenzoate [cytoplasm] => 4-aminobenzoate [extracellular]
   Genes: KLMA_50274

14983. active diffusion: adenosine [c]=>[e]
   ATP [cytoplasm] + H2O [cytoplasm] + adenosine [cytoplasm] => H+ [cytoplasm] + ADP [cytoplasm] + phosphate [cytoplasm] + adenosine [extracellular]
   Genes: KLMA_20471

14984. active diffusion: adenosine [e]=>[c]
   ATP [cytoplasm] + H2O [cytoplasm] + adenosine [extracellular] => H+ [cytoplasm] + ADP [cytoplasm] + phosphate [cytoplasm] + adenosine [cytoplasm]
   Genes: KLMA_10655

14985. active diffusion: adenosine [c]=>[e]
   ATP [cytoplasm] + H2O [cytoplasm] + adenosine [cytoplasm] => H+ [cytoplasm] + ADP [cytoplasm] + phosphate [cytoplasm] + adenosine [extracellular]
   Genes: KLMA_10655

14986. active diffusion: adenosine [e]=>[c]
   ATP [cytoplasm] + H2O [cytoplasm] + adenosine [extracellular] => H+ [cytoplasm] + ADP [cytoplasm] + phosphate [cytoplasm] + adenosine [cytoplasm]
   Genes: KLMA_40244

14987. active diffusion: adenosine [c]=>[e]
   ATP [cytoplasm] + H2O [cytoplasm] + adenosine [cytoplasm] => H+ [cytoplasm] + ADP [cytoplasm] + phosphate [cytoplasm] + adenosine [extracellular]
   Genes: KLMA_40244

14988. active diffusion: adenosine [e]=>[c]
   ATP [cytoplasm] + H2O [cytoplasm] + adenosine [extracellular] => H+ [cytoplasm] + ADP [cytoplasm] + phosphate [cytoplasm] + adenosine [cytoplasm]
   Genes: KLMA_40245

14989. active diffusion: adenosine [c]=>[e]
   ATP [cytoplasm] + H2O [cytoplasm] + adenosine [cytoplasm] => H+ [cytoplasm] + ADP [cytoplasm] + phosphate [cytoplasm] + adenosine [extracellular]
   Genes: KLMA_40245

14990. active diffusion: adenosine [e]=>[c]
   ATP [cytoplasm] + H2O [cytoplasm] + adenosine [extracellular] => H+ [cytoplasm] + ADP [cytoplasm] + phosphate [cytoplasm] + adenosine [cytoplasm]
   Genes: KLMA_10653

14991. active diffusion: adenosine [c]=>[e]
   ATP [cytoplasm] + H2O [cytoplasm] + adenosine [cytoplasm] => H+ [cytoplasm] + ADP [cytoplasm] + phosphate [cytoplasm] + adenosine [extracellular]
   Genes: KLMA_10653

14992. antiport: adenosine vs H+ [c]<=>[e]
   H+ [cytoplasm] + adenosine [extracellular] => adenosine [cytoplasm] + H+ [extracellular]
   Genes: KLMA_30001

14993. antiport: adenosine vs H+ [c]<=>[e]
   adenosine [cytoplasm] + H+ [extracellular] => H+ [cytoplasm] + adenosine [extracellular]
   Genes: KLMA_30001

14994. antiport: adenosine vs H+ [c]<=>[e]
   H+ [cytoplasm] + adenosine [extracellular] => adenosine [cytoplasm] + H+ [extracellular]
   Genes: KLMA_50001

14995. antiport: adenosine vs H+ [c]<=>[e]
   adenosine [cytoplasm] + H+ [extracellular] => H+ [cytoplasm] + adenosine [extracellular]
   Genes: KLMA_50001

14996. antiport: adenosine vs H+ [c]<=>[e]
   H+ [cytoplasm] + adenosine [extracellular] => adenosine [cytoplasm] + H+ [extracellular]
   Genes: KLMA_50327

14997. antiport: adenosine vs H+ [c]<=>[e]
   adenosine [cytoplasm] + H+ [extracellular] => H+ [cytoplasm] + adenosine [extracellular]
   Genes: KLMA_50327

14998. antiport: adenosine vs H+ [c]<=>[e]
   H+ [cytoplasm] + adenosine [extracellular] => adenosine [cytoplasm] + H+ [extracellular]
   Genes: KLMA_60558

14999. antiport: adenosine vs H+ [c]<=>[e]
   adenosine [cytoplasm] + H+ [extracellular] => H+ [cytoplasm] + adenosine [extracellular]
   Genes: KLMA_60558

15000. antiport: adenosine vs H+ [c]<=>[e]
   H+ [cytoplasm] + adenosine [extracellular] => adenosine [cytoplasm] + H+ [extracellular]
   Genes: KLMA_70001

15001. antiport: adenosine vs H+ [c]<=>[e]
   adenosine [cytoplasm] + H+ [extracellular] => H+ [cytoplasm] + adenosine [extracellular]
   Genes: KLMA_70001

15002. antiport: adenosine vs H+ [c]<=>[e]
   H+ [cytoplasm] + adenosine [extracellular] => adenosine [cytoplasm] + H+ [extracellular]
   Genes: KLMA_50233

15003. antiport: adenosine vs H+ [c]<=>[e]
   adenosine [cytoplasm] + H+ [extracellular] => H+ [cytoplasm] + adenosine [extracellular]
   Genes: KLMA_50233

15004. antiport: adenosine vs H+ [c]<=>[e]
   H+ [cytoplasm] + adenosine [extracellular] => adenosine [cytoplasm] + H+ [extracellular]
   Genes: KLMA_30276

15005. antiport: adenosine vs H+ [c]<=>[e]
   adenosine [cytoplasm] + H+ [extracellular] => H+ [cytoplasm] + adenosine [extracellular]
   Genes: KLMA_30276

15006. antiport: adenosine vs H+ [c]<=>[e]
   H+ [cytoplasm] + adenosine [extracellular] => adenosine [cytoplasm] + H+ [extracellular]
   Genes: KLMA_40096

15007. antiport: adenosine vs H+ [c]<=>[e]
   adenosine [cytoplasm] + H+ [extracellular] => H+ [cytoplasm] + adenosine [extracellular]
   Genes: KLMA_40096

15008. antiport: adenosine vs H+ [c]<=>[e]
   H+ [cytoplasm] + adenosine [extracellular] => adenosine [cytoplasm] + H+ [extracellular]
   Genes: KLMA_20544

15009. antiport: adenosine vs H+ [c]<=>[e]
   adenosine [cytoplasm] + H+ [extracellular] => H+ [cytoplasm] + adenosine [extracellular]
   Genes: KLMA_20544

15010. antiport: adenosine vs H+ [c]<=>[e]
   H+ [cytoplasm] + adenosine [extracellular] => adenosine [cytoplasm] + H+ [extracellular]
   Genes: KLMA_20151

15011. antiport: adenosine vs H+ [c]<=>[e]
   adenosine [cytoplasm] + H+ [extracellular] => H+ [cytoplasm] + adenosine [extracellular]
   Genes: KLMA_20151

15012. antiport: adenosine vs H+ [c]<=>[e]
   H+ [cytoplasm] + adenosine [extracellular] => adenosine [cytoplasm] + H+ [extracellular]
   Genes: KLMA_80174

15013. antiport: adenosine vs H+ [c]<=>[e]
   adenosine [cytoplasm] + H+ [extracellular] => H+ [cytoplasm] + adenosine [extracellular]
   Genes: KLMA_80174

15014. antiport: adenosine vs H+ [c]<=>[e]
   H+ [cytoplasm] + adenosine [extracellular] => adenosine [cytoplasm] + H+ [extracellular]
   Genes: KLMA_40084

15015. antiport: adenosine vs H+ [c]<=>[e]
   adenosine [cytoplasm] + H+ [extracellular] => H+ [cytoplasm] + adenosine [extracellular]
   Genes: KLMA_40084

15016. antiport: adenosine vs H+ [c]<=>[e]
   H+ [cytoplasm] + adenosine [extracellular] => adenosine [cytoplasm] + H+ [extracellular]
   Genes: KLMA_50139

15017. antiport: adenosine vs H+ [c]<=>[e]
   adenosine [cytoplasm] + H+ [extracellular] => H+ [cytoplasm] + adenosine [extracellular]
   Genes: KLMA_50139

15018. antiport: adenosine vs H+ [c]<=>[e]
   H+ [cytoplasm] + adenosine [extracellular] => adenosine [cytoplasm] + H+ [extracellular]
   Genes: KLMA_10519

15019. antiport: adenosine vs H+ [c]<=>[e]
   adenosine [cytoplasm] + H+ [extracellular] => H+ [cytoplasm] + adenosine [extracellular]
   Genes: KLMA_10519

15020. antiport: adenosine vs H+ [c]<=>[e]
   H+ [cytoplasm] + adenosine [extracellular] => adenosine [cytoplasm] + H+ [extracellular]
   Genes: KLMA_10008

15021. antiport: adenosine vs H+ [c]<=>[e]
   adenosine [cytoplasm] + H+ [extracellular] => H+ [cytoplasm] + adenosine [extracellular]
   Genes: KLMA_10008

15022. antiport: adenosine vs H+ [c]<=>[e]
   H+ [cytoplasm] + adenosine [extracellular] => adenosine [cytoplasm] + H+ [extracellular]
   Genes: KLMA_10010

15023. antiport: adenosine vs H+ [c]<=>[e]
   adenosine [cytoplasm] + H+ [extracellular] => H+ [cytoplasm] + adenosine [extracellular]
   Genes: KLMA_10010

15024. antiport: adenosine vs H+ [c]<=>[e]
   H+ [cytoplasm] + adenosine [extracellular] => adenosine [cytoplasm] + H+ [extracellular]
   Genes: KLMA_40087

15025. antiport: adenosine vs H+ [c]<=>[e]
   adenosine [cytoplasm] + H+ [extracellular] => H+ [cytoplasm] + adenosine [extracellular]
   Genes: KLMA_40087

15026. antiport: adenosine vs H+ [c]<=>[e]
   H+ [cytoplasm] + adenosine [extracellular] => adenosine [cytoplasm] + H+ [extracellular]
   Genes: KLMA_10789

15027. antiport: adenosine vs H+ [c]<=>[e]
   adenosine [cytoplasm] + H+ [extracellular] => H+ [cytoplasm] + adenosine [extracellular]
   Genes: KLMA_10789

15028. antiport: adenosine vs H+ [c]<=>[e]
   H+ [cytoplasm] + adenosine [extracellular] => adenosine [cytoplasm] + H+ [extracellular]
   Genes: KLMA_40627

15029. antiport: adenosine vs H+ [c]<=>[e]
   adenosine [cytoplasm] + H+ [extracellular] => H+ [cytoplasm] + adenosine [extracellular]
   Genes: KLMA_40627

15030. antiport: adenosine vs H+ [c]<=>[e]
   H+ [cytoplasm] + adenosine [extracellular] => adenosine [cytoplasm] + H+ [extracellular]
   Genes: KLMA_80071

15031. antiport: adenosine vs H+ [c]<=>[e]
   adenosine [cytoplasm] + H+ [extracellular] => H+ [cytoplasm] + adenosine [extracellular]
   Genes: KLMA_80071

15032. antiport: adenosine vs H+ [c]<=>[e]
   H+ [cytoplasm] + adenosine [extracellular] => adenosine [cytoplasm] + H+ [extracellular]
   Genes: KLMA_10009

15033. antiport: adenosine vs H+ [c]<=>[e]
   adenosine [cytoplasm] + H+ [extracellular] => H+ [cytoplasm] + adenosine [extracellular]
   Genes: KLMA_10009

15034. diffusion: adenosine [e]<=>[c]
   adenosine [extracellular] => adenosine [cytoplasm]
   Genes: KLMA_30234

15035. diffusion: adenosine [e]<=>[c]
   adenosine [cytoplasm] => adenosine [extracellular]
   Genes: KLMA_30234

15036. active diffusion: butanoic acid [c]=>[e]
   ATP [cytoplasm] + H2O [cytoplasm] + butanoic acid [cytoplasm] => H+ [cytoplasm] + ADP [cytoplasm] + phosphate [cytoplasm] + butanoic acid [extracellular]
   Genes: KLMA_20644

15037. diffusion: butanoic acid [e]<=>[c]
   butanoic acid [extracellular] => butanoic acid [cytoplasm]
   Genes: KLMA_20691

15038. active diffusion: butanoic acid [c]=>[e]
   ATP [cytoplasm] + H2O [cytoplasm] + butanoic acid [cytoplasm] => H+ [cytoplasm] + ADP [cytoplasm] + phosphate [cytoplasm] + butanoic acid [extracellular]
   Genes: KLMA_50118

15039. diffusion: butanoic acid [e]<=>[c]
   butanoic acid [extracellular] => butanoic acid [cytoplasm]
   Genes: KLMA_20459

15040. active diffusion: butanoic acid [c]=>[e]
   ATP [cytoplasm] + H2O [cytoplasm] + butanoic acid [cytoplasm] => H+ [cytoplasm] + ADP [cytoplasm] + phosphate [cytoplasm] + butanoic acid [extracellular]
   Genes: KLMA_70191

15041. diffusion: butanoic acid [e]<=>[c]
   butanoic acid [extracellular] => butanoic acid [cytoplasm]
   Genes: KLMA_80367

15042. active diffusion: butanoic acid [c]=>[e]
   ATP [cytoplasm] + H2O [cytoplasm] + butanoic acid [cytoplasm] => H+ [cytoplasm] + ADP [cytoplasm] + phosphate [cytoplasm] + butanoic acid [extracellular]
   Genes: KLMA_10710

15043. diffusion: butanoic acid [e]<=>[c]
   butanoic acid [extracellular] => butanoic acid [cytoplasm]
   Genes: KLMA_50592

15044. active diffusion: butanoic acid [c]=>[e]
   ATP [cytoplasm] + H2O [cytoplasm] + butanoic acid [cytoplasm] => H+ [cytoplasm] + ADP [cytoplasm] + phosphate [cytoplasm] + butanoic acid [extracellular]
   Genes: KLMA_50290

15045. diffusion: butanoic acid [e]<=>[c]
   butanoic acid [extracellular] => butanoic acid [cytoplasm]
   Genes: KLMA_10712

15046. diffusion: butanoic acid [e]<=>[c]
   butanoic acid [cytoplasm] => butanoic acid [extracellular]
   Genes: KLMA_20691

15047. diffusion: butanoic acid [e]<=>[c]
   butanoic acid [extracellular] => butanoic acid [cytoplasm]
   Genes: KLMA_50274

15048. diffusion: butanoic acid [e]<=>[c]
   butanoic acid [cytoplasm] => butanoic acid [extracellular]
   Genes: KLMA_20459

15049. diffusion: butanoic acid [e]<=>[c]
   butanoic acid [cytoplasm] => butanoic acid [extracellular]
   Genes: KLMA_80367

15050. diffusion: butanoic acid [e]<=>[c]
   butanoic acid [cytoplasm] => butanoic acid [extracellular]
   Genes: KLMA_50592

15051. diffusion: butanoic acid [e]<=>[c]
   butanoic acid [cytoplasm] => butanoic acid [extracellular]
   Genes: KLMA_10712

15052. diffusion: butanoic acid [e]<=>[c]
   butanoic acid [cytoplasm] => butanoic acid [extracellular]
   Genes: KLMA_50274

15053. active diffusion: D-glucitol [c]=>[e]
   ATP [cytoplasm] + H2O [cytoplasm] + D-glucitol [cytoplasm] => H+ [cytoplasm] + ADP [cytoplasm] + phosphate [cytoplasm] + D-glucitol [extracellular]
   Genes: KLMA_80322

15054. active diffusion: D-glucitol [e]=>[c]
   ATP [cytoplasm] + H2O [cytoplasm] + D-glucitol [extracellular] => H+ [cytoplasm] + ADP [cytoplasm] + phosphate [cytoplasm] + D-glucitol [cytoplasm]
   Genes: KLMA_10655

15055. active diffusion: D-glucitol [c]=>[e]
   ATP [cytoplasm] + H2O [cytoplasm] + D-glucitol [cytoplasm] => H+ [cytoplasm] + ADP [cytoplasm] + phosphate [cytoplasm] + D-glucitol [extracellular]
   Genes: KLMA_20424

15056. active diffusion: D-glucitol [e]=>[c]
   ATP [cytoplasm] + H2O [cytoplasm] + D-glucitol [extracellular] => H+ [cytoplasm] + ADP [cytoplasm] + phosphate [cytoplasm] + D-glucitol [cytoplasm]
   Genes: KLMA_40244

15057. active diffusion: D-glucitol [c]=>[e]
   ATP [cytoplasm] + H2O [cytoplasm] + D-glucitol [cytoplasm] => H+ [cytoplasm] + ADP [cytoplasm] + phosphate [cytoplasm] + D-glucitol [extracellular]
   Genes: KLMA_10811

15058. active diffusion: D-glucitol [e]=>[c]
   ATP [cytoplasm] + H2O [cytoplasm] + D-glucitol [extracellular] => H+ [cytoplasm] + ADP [cytoplasm] + phosphate [cytoplasm] + D-glucitol [cytoplasm]
   Genes: KLMA_40245

15059. active diffusion: D-glucitol [c]=>[e]
   ATP [cytoplasm] + H2O [cytoplasm] + D-glucitol [cytoplasm] => H+ [cytoplasm] + ADP [cytoplasm] + phosphate [cytoplasm] + D-glucitol [extracellular]
   Genes: KLMA_20093

15060. active diffusion: D-glucitol [e]=>[c]
   ATP [cytoplasm] + H2O [cytoplasm] + D-glucitol [extracellular] => H+ [cytoplasm] + ADP [cytoplasm] + phosphate [cytoplasm] + D-glucitol [cytoplasm]
   Genes: KLMA_10653

15061. active diffusion: D-glucitol [c]=>[e]
   ATP [cytoplasm] + H2O [cytoplasm] + D-glucitol [cytoplasm] => H+ [cytoplasm] + ADP [cytoplasm] + phosphate [cytoplasm] + D-glucitol [extracellular]
   Genes: KLMA_50087

15062. symport: D-glucitol, H+ [e]<=>[c]
   H+ [extracellular] + D-glucitol [extracellular] => H+ [cytoplasm] + D-glucitol [cytoplasm]
   Genes: KLMA_50362

15063. active diffusion: D-glucitol [c]=>[e]
   ATP [cytoplasm] + H2O [cytoplasm] + D-glucitol [cytoplasm] => H+ [cytoplasm] + ADP [cytoplasm] + phosphate [cytoplasm] + D-glucitol [extracellular]
   Genes: KLMA_10353

15064. symport: D-glucitol, H+ [e]<=>[c]
   H+ [extracellular] + D-glucitol [extracellular] => H+ [cytoplasm] + D-glucitol [cytoplasm]
   Genes: KLMA_20402

15065. active diffusion: D-glucitol [c]=>[e]
   ATP [cytoplasm] + H2O [cytoplasm] + D-glucitol [cytoplasm] => H+ [cytoplasm] + ADP [cytoplasm] + phosphate [cytoplasm] + D-glucitol [extracellular]
   Genes: KLMA_60294

15066. symport: D-glucitol, H+ [e]<=>[c]
   H+ [extracellular] + D-glucitol [extracellular] => H+ [cytoplasm] + D-glucitol [cytoplasm]
   Genes: KLMA_20580

15067. active diffusion: D-glucitol [c]=>[e]
   ATP [cytoplasm] + H2O [cytoplasm] + D-glucitol [cytoplasm] => H+ [cytoplasm] + ADP [cytoplasm] + phosphate [cytoplasm] + D-glucitol [extracellular]
   Genes: KLMA_50195

15068. symport: D-glucitol, H+ [e]<=>[c]
   H+ [extracellular] + D-glucitol [extracellular] => H+ [cytoplasm] + D-glucitol [cytoplasm]
   Genes: KLMA_70050

15069. active diffusion: D-glucitol [c]=>[e]
   ATP [cytoplasm] + H2O [cytoplasm] + D-glucitol [cytoplasm] => H+ [cytoplasm] + ADP [cytoplasm] + phosphate [cytoplasm] + D-glucitol [extracellular]
   Genes: KLMA_20731

15070. symport: D-glucitol, H+ [e]<=>[c]
   H+ [extracellular] + D-glucitol [extracellular] => H+ [cytoplasm] + D-glucitol [cytoplasm]
   Genes: KLMA_20830

15071. active diffusion: D-glucitol [c]=>[e]
   ATP [cytoplasm] + H2O [cytoplasm] + D-glucitol [cytoplasm] => H+ [cytoplasm] + ADP [cytoplasm] + phosphate [cytoplasm] + D-glucitol [extracellular]
   Genes: KLMA_70202

15072. symport: D-glucitol, H+ [e]<=>[c]
   H+ [extracellular] + D-glucitol [extracellular] => H+ [cytoplasm] + D-glucitol [cytoplasm]
   Genes: KLMA_30010

15073. active diffusion: D-glucitol [c]=>[e]
   ATP [cytoplasm] + H2O [cytoplasm] + D-glucitol [cytoplasm] => H+ [cytoplasm] + ADP [cytoplasm] + phosphate [cytoplasm] + D-glucitol [extracellular]
   Genes: KLMA_40309

15074. symport: D-glucitol, H+ [e]<=>[c]
   H+ [extracellular] + D-glucitol [extracellular] => H+ [cytoplasm] + D-glucitol [cytoplasm]
   Genes: KLMA_30728

15075. active diffusion: D-glucitol [c]=>[e]
   ATP [cytoplasm] + H2O [cytoplasm] + D-glucitol [cytoplasm] => H+ [cytoplasm] + ADP [cytoplasm] + phosphate [cytoplasm] + D-glucitol [extracellular]
   Genes: KLMA_30456

15076. symport: D-glucitol, H+ [e]<=>[c]
   H+ [extracellular] + D-glucitol [extracellular] => H+ [cytoplasm] + D-glucitol [cytoplasm]
   Genes: KLMA_80005

15077. active diffusion: D-glucitol [c]=>[e]
   ATP [cytoplasm] + H2O [cytoplasm] + D-glucitol [cytoplasm] => H+ [cytoplasm] + ADP [cytoplasm] + phosphate [cytoplasm] + D-glucitol [extracellular]
   Genes: KLMA_40459

15078. symport: D-glucitol, H+ [e]<=>[c]
   H+ [extracellular] + D-glucitol [extracellular] => H+ [cytoplasm] + D-glucitol [cytoplasm]
   Genes: KLMA_20638

15079. active diffusion: D-glucitol [c]=>[e]
   ATP [cytoplasm] + H2O [cytoplasm] + D-glucitol [cytoplasm] => H+ [cytoplasm] + ADP [cytoplasm] + phosphate [cytoplasm] + D-glucitol [extracellular]
   Genes: KLMA_40511

15080. symport: D-glucitol, H+ [e]<=>[c]
   H+ [extracellular] + D-glucitol [extracellular] => H+ [cytoplasm] + D-glucitol [cytoplasm]
   Genes: KLMA_50363

15081. active diffusion: D-glucitol [c]=>[e]
   ATP [cytoplasm] + H2O [cytoplasm] + D-glucitol [cytoplasm] => H+ [cytoplasm] + ADP [cytoplasm] + phosphate [cytoplasm] + D-glucitol [extracellular]
   Genes: KLMA_60198

15082. symport: D-glucitol, H+ [e]<=>[c]
   H+ [extracellular] + D-glucitol [extracellular] => H+ [cytoplasm] + D-glucitol [cytoplasm]
   Genes: KLMA_10545

15083. active diffusion: D-glucitol [c]=>[e]
   ATP [cytoplasm] + H2O [cytoplasm] + D-glucitol [cytoplasm] => H+ [cytoplasm] + ADP [cytoplasm] + phosphate [cytoplasm] + D-glucitol [extracellular]
   Genes: KLMA_70295

15084. symport: D-glucitol, H+ [e]<=>[c]
   H+ [extracellular] + D-glucitol [extracellular] => H+ [cytoplasm] + D-glucitol [cytoplasm]
   Genes: KLMA_50364

15085. active diffusion: D-glucitol [c]=>[e]
   ATP [cytoplasm] + H2O [cytoplasm] + D-glucitol [cytoplasm] => H+ [cytoplasm] + ADP [cytoplasm] + phosphate [cytoplasm] + D-glucitol [extracellular]
   Genes: KLMA_20626

15086. symport: D-glucitol, H+ [e]<=>[c]
   H+ [extracellular] + D-glucitol [extracellular] => H+ [cytoplasm] + D-glucitol [cytoplasm]
   Genes: KLMA_60507

15087. active diffusion: D-glucitol [c]=>[e]
   ATP [cytoplasm] + H2O [cytoplasm] + D-glucitol [cytoplasm] => H+ [cytoplasm] + ADP [cytoplasm] + phosphate [cytoplasm] + D-glucitol [extracellular]
   Genes: KLMA_20193

15088. symport: D-glucitol, H+ [e]<=>[c]
   H+ [extracellular] + D-glucitol [extracellular] => H+ [cytoplasm] + D-glucitol [cytoplasm]
   Genes: KLMA_30607

15089. active diffusion: D-glucitol [c]=>[e]
   ATP [cytoplasm] + H2O [cytoplasm] + D-glucitol [cytoplasm] => H+ [cytoplasm] + ADP [cytoplasm] + phosphate [cytoplasm] + D-glucitol [extracellular]
   Genes: KLMA_80337

15090. symport: D-glucitol, H+ [e]<=>[c]
   H+ [extracellular] + D-glucitol [extracellular] => H+ [cytoplasm] + D-glucitol [cytoplasm]
   Genes: KLMA_60180

15091. active diffusion: D-glucitol [c]=>[e]
   ATP [cytoplasm] + H2O [cytoplasm] + D-glucitol [cytoplasm] => H+ [cytoplasm] + ADP [cytoplasm] + phosphate [cytoplasm] + D-glucitol [extracellular]
   Genes: KLMA_50550

15092. symport: D-glucitol, H+ [e]<=>[c]
   H+ [extracellular] + D-glucitol [extracellular] => H+ [cytoplasm] + D-glucitol [cytoplasm]
   Genes: KLMA_70145

15093. symport: D-glucitol, H+ [e]<=>[c]
   H+ [cytoplasm] + D-glucitol [cytoplasm] => H+ [extracellular] + D-glucitol [extracellular]
   Genes: KLMA_50362

15094. symport: D-glucitol, H+ [e]<=>[c]
   H+ [extracellular] + D-glucitol [extracellular] => H+ [cytoplasm] + D-glucitol [cytoplasm]
   Genes: KLMA_80101

15095. symport: D-glucitol, H+ [e]<=>[c]
   H+ [cytoplasm] + D-glucitol [cytoplasm] => H+ [extracellular] + D-glucitol [extracellular]
   Genes: KLMA_20402

15096. symport: D-glucitol, H+ [e]<=>[c]
   H+ [extracellular] + D-glucitol [extracellular] => H+ [cytoplasm] + D-glucitol [cytoplasm]
   Genes: KLMA_10546

15097. symport: D-glucitol, H+ [e]<=>[c]
   H+ [cytoplasm] + D-glucitol [cytoplasm] => H+ [extracellular] + D-glucitol [extracellular]
   Genes: KLMA_20580

15098. symport: D-glucitol, H+ [e]<=>[c]
   H+ [extracellular] + D-glucitol [extracellular] => H+ [cytoplasm] + D-glucitol [cytoplasm]
   Genes: KLMA_10547

15099. symport: D-glucitol, H+ [e]<=>[c]
   H+ [cytoplasm] + D-glucitol [cytoplasm] => H+ [extracellular] + D-glucitol [extracellular]
   Genes: KLMA_70050

15100. symport: D-glucitol, H+ [e]<=>[c]
   H+ [extracellular] + D-glucitol [extracellular] => H+ [cytoplasm] + D-glucitol [cytoplasm]
   Genes: KLMA_50032

15101. symport: D-glucitol, H+ [e]<=>[c]
   H+ [cytoplasm] + D-glucitol [cytoplasm] => H+ [extracellular] + D-glucitol [extracellular]
   Genes: KLMA_20830

15102. symport: D-glucitol, H+ [e]<=>[c]
   H+ [extracellular] + D-glucitol [extracellular] => H+ [cytoplasm] + D-glucitol [cytoplasm]
   Genes: KLMA_80389

15103. symport: D-glucitol, H+ [e]<=>[c]
   H+ [cytoplasm] + D-glucitol [cytoplasm] => H+ [extracellular] + D-glucitol [extracellular]
   Genes: KLMA_30010

15104. symport: D-glucitol, H+ [e]<=>[c]
   H+ [extracellular] + D-glucitol [extracellular] => H+ [cytoplasm] + D-glucitol [cytoplasm]
   Genes: KLMA_70003

15105. symport: D-glucitol, H+ [e]<=>[c]
   H+ [cytoplasm] + D-glucitol [cytoplasm] => H+ [extracellular] + D-glucitol [extracellular]
   Genes: KLMA_30728

15106. symport: D-glucitol, H+ [e]<=>[c]
   H+ [extracellular] + D-glucitol [extracellular] => H+ [cytoplasm] + D-glucitol [cytoplasm]
   Genes: KLMA_80273

15107. symport: D-glucitol, H+ [e]<=>[c]
   H+ [cytoplasm] + D-glucitol [cytoplasm] => H+ [extracellular] + D-glucitol [extracellular]
   Genes: KLMA_80005

15108. symport: D-glucitol, H+ [e]<=>[c]
   H+ [extracellular] + D-glucitol [extracellular] => H+ [cytoplasm] + D-glucitol [cytoplasm]
   Genes: KLMA_50360

15109. symport: D-glucitol, H+ [e]<=>[c]
   H+ [cytoplasm] + D-glucitol [cytoplasm] => H+ [extracellular] + D-glucitol [extracellular]
   Genes: KLMA_20638

15110. symport: D-glucitol, H+ [e]<=>[c]
   H+ [extracellular] + D-glucitol [extracellular] => H+ [cytoplasm] + D-glucitol [cytoplasm]
   Genes: KLMA_50361

15111. symport: D-glucitol, H+ [e]<=>[c]
   H+ [cytoplasm] + D-glucitol [cytoplasm] => H+ [extracellular] + D-glucitol [extracellular]
   Genes: KLMA_50363

15112. antiport: D-glucitol vs H+ [e]<=>[c]
   H+ [cytoplasm] + D-glucitol [extracellular] => D-glucitol [cytoplasm] + H+ [extracellular]
   Genes: KLMA_30001

15113. symport: D-glucitol, H+ [e]<=>[c]
   H+ [cytoplasm] + D-glucitol [cytoplasm] => H+ [extracellular] + D-glucitol [extracellular]
   Genes: KLMA_10545

15114. antiport: D-glucitol vs H+ [e]<=>[c]
   H+ [cytoplasm] + D-glucitol [extracellular] => D-glucitol [cytoplasm] + H+ [extracellular]
   Genes: KLMA_50001

15115. symport: D-glucitol, H+ [e]<=>[c]
   H+ [cytoplasm] + D-glucitol [cytoplasm] => H+ [extracellular] + D-glucitol [extracellular]
   Genes: KLMA_50364

15116. antiport: D-glucitol vs H+ [e]<=>[c]
   H+ [cytoplasm] + D-glucitol [extracellular] => D-glucitol [cytoplasm] + H+ [extracellular]
   Genes: KLMA_50327

15117. symport: D-glucitol, H+ [e]<=>[c]
   H+ [cytoplasm] + D-glucitol [cytoplasm] => H+ [extracellular] + D-glucitol [extracellular]
   Genes: KLMA_60507

15118. antiport: D-glucitol vs H+ [e]<=>[c]
   H+ [cytoplasm] + D-glucitol [extracellular] => D-glucitol [cytoplasm] + H+ [extracellular]
   Genes: KLMA_60558

15119. symport: D-glucitol, H+ [e]<=>[c]
   H+ [cytoplasm] + D-glucitol [cytoplasm] => H+ [extracellular] + D-glucitol [extracellular]
   Genes: KLMA_30607

15120. antiport: D-glucitol vs H+ [e]<=>[c]
   H+ [cytoplasm] + D-glucitol [extracellular] => D-glucitol [cytoplasm] + H+ [extracellular]
   Genes: KLMA_70001

15121. symport: D-glucitol, H+ [e]<=>[c]
   H+ [cytoplasm] + D-glucitol [cytoplasm] => H+ [extracellular] + D-glucitol [extracellular]
   Genes: KLMA_60180

15122. antiport: D-glucitol vs H+ [e]<=>[c]
   H+ [cytoplasm] + D-glucitol [extracellular] => D-glucitol [cytoplasm] + H+ [extracellular]
   Genes: KLMA_50233

15123. symport: D-glucitol, H+ [e]<=>[c]
   H+ [cytoplasm] + D-glucitol [cytoplasm] => H+ [extracellular] + D-glucitol [extracellular]
   Genes: KLMA_70145

15124. antiport: D-glucitol vs H+ [e]<=>[c]
   H+ [cytoplasm] + D-glucitol [extracellular] => D-glucitol [cytoplasm] + H+ [extracellular]
   Genes: KLMA_30276

15125. symport: D-glucitol, H+ [e]<=>[c]
   H+ [cytoplasm] + D-glucitol [cytoplasm] => H+ [extracellular] + D-glucitol [extracellular]
   Genes: KLMA_80101

15126. antiport: D-glucitol vs H+ [e]<=>[c]
   H+ [cytoplasm] + D-glucitol [extracellular] => D-glucitol [cytoplasm] + H+ [extracellular]
   Genes: KLMA_40096

15127. symport: D-glucitol, H+ [e]<=>[c]
   H+ [cytoplasm] + D-glucitol [cytoplasm] => H+ [extracellular] + D-glucitol [extracellular]
   Genes: KLMA_10546

15128. antiport: D-glucitol vs H+ [e]<=>[c]
   H+ [cytoplasm] + D-glucitol [extracellular] => D-glucitol [cytoplasm] + H+ [extracellular]
   Genes: KLMA_20544

15129. symport: D-glucitol, H+ [e]<=>[c]
   H+ [cytoplasm] + D-glucitol [cytoplasm] => H+ [extracellular] + D-glucitol [extracellular]
   Genes: KLMA_10547

15130. antiport: D-glucitol vs H+ [e]<=>[c]
   H+ [cytoplasm] + D-glucitol [extracellular] => D-glucitol [cytoplasm] + H+ [extracellular]
   Genes: KLMA_20151

15131. symport: D-glucitol, H+ [e]<=>[c]
   H+ [cytoplasm] + D-glucitol [cytoplasm] => H+ [extracellular] + D-glucitol [extracellular]
   Genes: KLMA_50032

15132. antiport: D-glucitol vs H+ [e]<=>[c]
   H+ [cytoplasm] + D-glucitol [extracellular] => D-glucitol [cytoplasm] + H+ [extracellular]
   Genes: KLMA_80174

15133. symport: D-glucitol, H+ [e]<=>[c]
   H+ [cytoplasm] + D-glucitol [cytoplasm] => H+ [extracellular] + D-glucitol [extracellular]
   Genes: KLMA_80389

15134. antiport: D-glucitol vs H+ [e]<=>[c]
   H+ [cytoplasm] + D-glucitol [extracellular] => D-glucitol [cytoplasm] + H+ [extracellular]
   Genes: KLMA_40084

15135. symport: D-glucitol, H+ [e]<=>[c]
   H+ [cytoplasm] + D-glucitol [cytoplasm] => H+ [extracellular] + D-glucitol [extracellular]
   Genes: KLMA_70003

15136. antiport: D-glucitol vs H+ [e]<=>[c]
   H+ [cytoplasm] + D-glucitol [extracellular] => D-glucitol [cytoplasm] + H+ [extracellular]
   Genes: KLMA_50139

15137. symport: D-glucitol, H+ [e]<=>[c]
   H+ [cytoplasm] + D-glucitol [cytoplasm] => H+ [extracellular] + D-glucitol [extracellular]
   Genes: KLMA_80273

15138. antiport: D-glucitol vs H+ [e]<=>[c]
   H+ [cytoplasm] + D-glucitol [extracellular] => D-glucitol [cytoplasm] + H+ [extracellular]
   Genes: KLMA_10519

15139. symport: D-glucitol, H+ [e]<=>[c]
   H+ [cytoplasm] + D-glucitol [cytoplasm] => H+ [extracellular] + D-glucitol [extracellular]
   Genes: KLMA_50360

15140. antiport: D-glucitol vs H+ [e]<=>[c]
   H+ [cytoplasm] + D-glucitol [extracellular] => D-glucitol [cytoplasm] + H+ [extracellular]
   Genes: KLMA_10008

15141. symport: D-glucitol, H+ [e]<=>[c]
   H+ [cytoplasm] + D-glucitol [cytoplasm] => H+ [extracellular] + D-glucitol [extracellular]
   Genes: KLMA_50361

15142. antiport: D-glucitol vs H+ [e]<=>[c]
   H+ [cytoplasm] + D-glucitol [extracellular] => D-glucitol [cytoplasm] + H+ [extracellular]
   Genes: KLMA_10010

15143. antiport: D-glucitol vs H+ [e]<=>[c]
   D-glucitol [cytoplasm] + H+ [extracellular] => H+ [cytoplasm] + D-glucitol [extracellular]
   Genes: KLMA_30001

15144. antiport: D-glucitol vs H+ [e]<=>[c]
   H+ [cytoplasm] + D-glucitol [extracellular] => D-glucitol [cytoplasm] + H+ [extracellular]
   Genes: KLMA_40087

15145. antiport: D-glucitol vs H+ [e]<=>[c]
   D-glucitol [cytoplasm] + H+ [extracellular] => H+ [cytoplasm] + D-glucitol [extracellular]
   Genes: KLMA_50001

15146. antiport: D-glucitol vs H+ [e]<=>[c]
   H+ [cytoplasm] + D-glucitol [extracellular] => D-glucitol [cytoplasm] + H+ [extracellular]
   Genes: KLMA_10789

15147. antiport: D-glucitol vs H+ [e]<=>[c]
   D-glucitol [cytoplasm] + H+ [extracellular] => H+ [cytoplasm] + D-glucitol [extracellular]
   Genes: KLMA_50327

15148. antiport: D-glucitol vs H+ [e]<=>[c]
   H+ [cytoplasm] + D-glucitol [extracellular] => D-glucitol [cytoplasm] + H+ [extracellular]
   Genes: KLMA_40627

15149. antiport: D-glucitol vs H+ [e]<=>[c]
   D-glucitol [cytoplasm] + H+ [extracellular] => H+ [cytoplasm] + D-glucitol [extracellular]
   Genes: KLMA_60558

15150. antiport: D-glucitol vs H+ [e]<=>[c]
   H+ [cytoplasm] + D-glucitol [extracellular] => D-glucitol [cytoplasm] + H+ [extracellular]
   Genes: KLMA_80071

15151. antiport: D-glucitol vs H+ [e]<=>[c]
   D-glucitol [cytoplasm] + H+ [extracellular] => H+ [cytoplasm] + D-glucitol [extracellular]
   Genes: KLMA_70001

15152. antiport: D-glucitol vs H+ [e]<=>[c]
   H+ [cytoplasm] + D-glucitol [extracellular] => D-glucitol [cytoplasm] + H+ [extracellular]
   Genes: KLMA_10009

15153. antiport: D-glucitol vs H+ [e]<=>[c]
   D-glucitol [cytoplasm] + H+ [extracellular] => H+ [cytoplasm] + D-glucitol [extracellular]
   Genes: KLMA_50233

15154. antiport: D-glucitol vs H+ [e]<=>[c]
   D-glucitol [cytoplasm] + H+ [extracellular] => H+ [cytoplasm] + D-glucitol [extracellular]
   Genes: KLMA_30276

15155. antiport: D-glucitol vs H+ [e]<=>[c]
   D-glucitol [cytoplasm] + H+ [extracellular] => H+ [cytoplasm] + D-glucitol [extracellular]
   Genes: KLMA_40096

15156. antiport: D-glucitol vs H+ [e]<=>[c]
   D-glucitol [cytoplasm] + H+ [extracellular] => H+ [cytoplasm] + D-glucitol [extracellular]
   Genes: KLMA_20544

15157. antiport: D-glucitol vs H+ [e]<=>[c]
   D-glucitol [cytoplasm] + H+ [extracellular] => H+ [cytoplasm] + D-glucitol [extracellular]
   Genes: KLMA_20151

15158. antiport: D-glucitol vs H+ [e]<=>[c]
   D-glucitol [cytoplasm] + H+ [extracellular] => H+ [cytoplasm] + D-glucitol [extracellular]
   Genes: KLMA_80174

15159. antiport: D-glucitol vs H+ [e]<=>[c]
   D-glucitol [cytoplasm] + H+ [extracellular] => H+ [cytoplasm] + D-glucitol [extracellular]
   Genes: KLMA_40084

15160. antiport: D-glucitol vs H+ [e]<=>[c]
   D-glucitol [cytoplasm] + H+ [extracellular] => H+ [cytoplasm] + D-glucitol [extracellular]
   Genes: KLMA_50139

15161. antiport: D-glucitol vs H+ [e]<=>[c]
   D-glucitol [cytoplasm] + H+ [extracellular] => H+ [cytoplasm] + D-glucitol [extracellular]
   Genes: KLMA_10519

15162. antiport: D-glucitol vs H+ [e]<=>[c]
   D-glucitol [cytoplasm] + H+ [extracellular] => H+ [cytoplasm] + D-glucitol [extracellular]
   Genes: KLMA_10008

15163. antiport: D-glucitol vs H+ [e]<=>[c]
   D-glucitol [cytoplasm] + H+ [extracellular] => H+ [cytoplasm] + D-glucitol [extracellular]
   Genes: KLMA_10010

15164. antiport: D-glucitol vs H+ [e]<=>[c]
   D-glucitol [cytoplasm] + H+ [extracellular] => H+ [cytoplasm] + D-glucitol [extracellular]
   Genes: KLMA_40087

15165. antiport: D-glucitol vs H+ [e]<=>[c]
   D-glucitol [cytoplasm] + H+ [extracellular] => H+ [cytoplasm] + D-glucitol [extracellular]
   Genes: KLMA_10789

15166. antiport: D-glucitol vs H+ [e]<=>[c]
   D-glucitol [cytoplasm] + H+ [extracellular] => H+ [cytoplasm] + D-glucitol [extracellular]
   Genes: KLMA_40627

15167. antiport: D-glucitol vs H+ [e]<=>[c]
   D-glucitol [cytoplasm] + H+ [extracellular] => H+ [cytoplasm] + D-glucitol [extracellular]
   Genes: KLMA_80071

15168. antiport: D-glucitol vs H+ [e]<=>[c]
   D-glucitol [cytoplasm] + H+ [extracellular] => H+ [cytoplasm] + D-glucitol [extracellular]
   Genes: KLMA_10009

15169. active diffusion: D-mannitol [c]=>[e]
   ATP [cytoplasm] + H2O [cytoplasm] + D-mannitol [cytoplasm] => H+ [cytoplasm] + ADP [cytoplasm] + phosphate [cytoplasm] + D-mannitol [extracellular]
   Genes: KLMA_80322

15170. active diffusion: D-mannitol [e]<=>[c]
   ATP [cytoplasm] + H2O [cytoplasm] + D-mannitol [extracellular] => H+ [cytoplasm] + ADP [cytoplasm] + phosphate [cytoplasm] + D-mannitol [cytoplasm]
   Genes: KLMA_10655

15171. active diffusion: D-mannitol [c]=>[e]
   ATP [cytoplasm] + H2O [cytoplasm] + D-mannitol [cytoplasm] => H+ [cytoplasm] + ADP [cytoplasm] + phosphate [cytoplasm] + D-mannitol [extracellular]
   Genes: KLMA_20424

15172. active diffusion: D-mannitol [e]<=>[c]
   ATP [cytoplasm] + H2O [cytoplasm] + D-mannitol [extracellular] => H+ [cytoplasm] + ADP [cytoplasm] + phosphate [cytoplasm] + D-mannitol [cytoplasm]
   Genes: KLMA_40244

15173. active diffusion: D-mannitol [c]=>[e]
   ATP [cytoplasm] + H2O [cytoplasm] + D-mannitol [cytoplasm] => H+ [cytoplasm] + ADP [cytoplasm] + phosphate [cytoplasm] + D-mannitol [extracellular]
   Genes: KLMA_10811

15174. active diffusion: D-mannitol [e]<=>[c]
   ATP [cytoplasm] + H2O [cytoplasm] + D-mannitol [extracellular] => H+ [cytoplasm] + ADP [cytoplasm] + phosphate [cytoplasm] + D-mannitol [cytoplasm]
   Genes: KLMA_40245

15175. active diffusion: D-mannitol [c]=>[e]
   ATP [cytoplasm] + H2O [cytoplasm] + D-mannitol [cytoplasm] => H+ [cytoplasm] + ADP [cytoplasm] + phosphate [cytoplasm] + D-mannitol [extracellular]
   Genes: KLMA_20093

15176. active diffusion: D-mannitol [e]<=>[c]
   ATP [cytoplasm] + H2O [cytoplasm] + D-mannitol [extracellular] => H+ [cytoplasm] + ADP [cytoplasm] + phosphate [cytoplasm] + D-mannitol [cytoplasm]
   Genes: KLMA_10653

15177. active diffusion: D-mannitol [c]=>[e]
   ATP [cytoplasm] + H2O [cytoplasm] + D-mannitol [cytoplasm] => H+ [cytoplasm] + ADP [cytoplasm] + phosphate [cytoplasm] + D-mannitol [extracellular]
   Genes: KLMA_50087

15178. symport: D-mannitol, H+ [e]<=>[c]
   H+ [extracellular] + D-mannitol [extracellular] => H+ [cytoplasm] + D-mannitol [cytoplasm]
   Genes: KLMA_50362

15179. active diffusion: D-mannitol [c]=>[e]
   ATP [cytoplasm] + H2O [cytoplasm] + D-mannitol [cytoplasm] => H+ [cytoplasm] + ADP [cytoplasm] + phosphate [cytoplasm] + D-mannitol [extracellular]
   Genes: KLMA_10353

15180. symport: D-mannitol, H+ [e]<=>[c]
   H+ [extracellular] + D-mannitol [extracellular] => H+ [cytoplasm] + D-mannitol [cytoplasm]
   Genes: KLMA_20402

15181. active diffusion: D-mannitol [c]=>[e]
   ATP [cytoplasm] + H2O [cytoplasm] + D-mannitol [cytoplasm] => H+ [cytoplasm] + ADP [cytoplasm] + phosphate [cytoplasm] + D-mannitol [extracellular]
   Genes: KLMA_60294

15182. symport: D-mannitol, H+ [e]<=>[c]
   H+ [extracellular] + D-mannitol [extracellular] => H+ [cytoplasm] + D-mannitol [cytoplasm]
   Genes: KLMA_20580

15183. active diffusion: D-mannitol [c]=>[e]
   ATP [cytoplasm] + H2O [cytoplasm] + D-mannitol [cytoplasm] => H+ [cytoplasm] + ADP [cytoplasm] + phosphate [cytoplasm] + D-mannitol [extracellular]
   Genes: KLMA_50195

15184. symport: D-mannitol, H+ [e]<=>[c]
   H+ [extracellular] + D-mannitol [extracellular] => H+ [cytoplasm] + D-mannitol [cytoplasm]
   Genes: KLMA_70050

15185. active diffusion: D-mannitol [c]=>[e]
   ATP [cytoplasm] + H2O [cytoplasm] + D-mannitol [cytoplasm] => H+ [cytoplasm] + ADP [cytoplasm] + phosphate [cytoplasm] + D-mannitol [extracellular]
   Genes: KLMA_20731

15186. symport: D-mannitol, H+ [e]<=>[c]
   H+ [extracellular] + D-mannitol [extracellular] => H+ [cytoplasm] + D-mannitol [cytoplasm]
   Genes: KLMA_20830

15187. active diffusion: D-mannitol [c]=>[e]
   ATP [cytoplasm] + H2O [cytoplasm] + D-mannitol [cytoplasm] => H+ [cytoplasm] + ADP [cytoplasm] + phosphate [cytoplasm] + D-mannitol [extracellular]
   Genes: KLMA_70202

15188. symport: D-mannitol, H+ [e]<=>[c]
   H+ [extracellular] + D-mannitol [extracellular] => H+ [cytoplasm] + D-mannitol [cytoplasm]
   Genes: KLMA_30010

15189. active diffusion: D-mannitol [c]=>[e]
   ATP [cytoplasm] + H2O [cytoplasm] + D-mannitol [cytoplasm] => H+ [cytoplasm] + ADP [cytoplasm] + phosphate [cytoplasm] + D-mannitol [extracellular]
   Genes: KLMA_40309

15190. symport: D-mannitol, H+ [e]<=>[c]
   H+ [extracellular] + D-mannitol [extracellular] => H+ [cytoplasm] + D-mannitol [cytoplasm]
   Genes: KLMA_30728

15191. active diffusion: D-mannitol [c]=>[e]
   ATP [cytoplasm] + H2O [cytoplasm] + D-mannitol [cytoplasm] => H+ [cytoplasm] + ADP [cytoplasm] + phosphate [cytoplasm] + D-mannitol [extracellular]
   Genes: KLMA_30456

15192. symport: D-mannitol, H+ [e]<=>[c]
   H+ [extracellular] + D-mannitol [extracellular] => H+ [cytoplasm] + D-mannitol [cytoplasm]
   Genes: KLMA_80005

15193. active diffusion: D-mannitol [c]=>[e]
   ATP [cytoplasm] + H2O [cytoplasm] + D-mannitol [cytoplasm] => H+ [cytoplasm] + ADP [cytoplasm] + phosphate [cytoplasm] + D-mannitol [extracellular]
   Genes: KLMA_40459

15194. symport: D-mannitol, H+ [e]<=>[c]
   H+ [extracellular] + D-mannitol [extracellular] => H+ [cytoplasm] + D-mannitol [cytoplasm]
   Genes: KLMA_20638

15195. active diffusion: D-mannitol [c]=>[e]
   ATP [cytoplasm] + H2O [cytoplasm] + D-mannitol [cytoplasm] => H+ [cytoplasm] + ADP [cytoplasm] + phosphate [cytoplasm] + D-mannitol [extracellular]
   Genes: KLMA_40511

15196. symport: D-mannitol, H+ [e]<=>[c]
   H+ [extracellular] + D-mannitol [extracellular] => H+ [cytoplasm] + D-mannitol [cytoplasm]
   Genes: KLMA_50363

15197. active diffusion: D-mannitol [c]=>[e]
   ATP [cytoplasm] + H2O [cytoplasm] + D-mannitol [cytoplasm] => H+ [cytoplasm] + ADP [cytoplasm] + phosphate [cytoplasm] + D-mannitol [extracellular]
   Genes: KLMA_60198

15198. symport: D-mannitol, H+ [e]<=>[c]
   H+ [extracellular] + D-mannitol [extracellular] => H+ [cytoplasm] + D-mannitol [cytoplasm]
   Genes: KLMA_10545

15199. active diffusion: D-mannitol [c]=>[e]
   ATP [cytoplasm] + H2O [cytoplasm] + D-mannitol [cytoplasm] => H+ [cytoplasm] + ADP [cytoplasm] + phosphate [cytoplasm] + D-mannitol [extracellular]
   Genes: KLMA_70295

Subsystem: Transport